Pathway: Metabolic pathways - Salmonella enterica subsp. enterica serovar Gallinarum/pullorum CDC1983-67 (part 7 of 10)
KEGG pathway sega01100
Organism: Salmonella enterica subsp. enterica serovar Gallinarum/pullorum CDC1983-67 (Prokaryotes > Bacteria > Enterobacteria > Salmonella)
Projected from a reference pathway through KEGG orthologs, so not all of it need apply to this organism.

Further reactions:
L-Arogenate <=> L-Phenylalanine. L-Arogenate <=> L-Phenylalanine + H2O + CO2 (R00691, EC 4.2.1.51). Catalysed by chorismate mutase / prephenate dehydratase: pheA.
N-Acetyl-D-glucosamine <=> N-Acetyl-D-glucosamine 6-phosphate. ATP + N-Acetyl-D-glucosamine <=> ADP + N-Acetyl-D-glucosamine 6-phosphate (R01201, EC 2.7.1.59). Catalysed by N-acetylglucosamine kinase: ycfX (SPUCDC_1022).
L-Ornithine <=> Putrescine. L-Ornithine <=> Putrescine + CO2 (R00670, EC 4.1.1.17). Catalysed by ornithine decarboxylase: speF (SPUCDC_2248).
Hexadecanoic acid <=> Palmitoyl-CoA. ATP + Hexadecanoic acid + CoA <=> AMP + Palmitoyl-CoA + Diphosphate (R01280, EC 6.2.1.3). Catalysed by long-chain-fatty-acid---CoA ligase: fadD (SPUCDC_1635).
Ubiquinone + NADH + H+ => Ubiquinol + NAD+. Ubiquinone + NADH + H+ + 4 H+ <=> Ubiquinol + NAD+ + 4 H+ (R11945, EC 7.1.1.2). Catalysed by NADH-quinone oxidoreductase subunit A: nuoA (SPUCDC_0561); NADH-quinone oxidoreductase subunit B: nuoB (SPUCDC_0562); NADH-quinone oxidoreductase subunit E: nuoE (SPUCDC_0564); NADH-quinone oxidoreductase subunit F: nuoF (SPUCDC_0565); NADH-quinone oxidoreductase subunit G: nuoG (SPUCDC_0566); NADH-quinone oxidoreductase subunit H: nuoH (SPUCDC_0567); NADH-quinone oxidoreductase subunit I: nuoI (SPUCDC_0568); NADH-quinone oxidoreductase subunit J: nuoJ (SPUCDC_0569); NADH-quinone oxidoreductase subunit K: nuoK (SPUCDC_0570); NADH-quinone oxidoreductase subunit L: nuoL (SPUCDC_0571); NADH-quinone oxidoreductase subunit M: nuoM (SPUCDC_0572); NADH-quinone oxidoreductase subunit N: nuoN (SPUCDC_0573); NADH-quinone oxidoreductase subunit C/D: nuoC (SPUCDC_0563).
D-Ribose 5-phosphate <=> 5-Phospho-alpha-D-ribose 1-diphosphate. ATP + D-Ribose 5-phosphate <=> AMP + 5-Phospho-alpha-D-ribose 1-diphosphate (R01049, EC 2.7.6.1). Catalysed by ribose-phosphate pyrophosphokinase: prsA (SPUCDC_1594).
2-Oxoadipate <=> Glutaryl-CoA. 2-Oxoadipate + CoA + NAD+ <=> Glutaryl-CoA + CO2 + NADH + H+ (R01933, EC 1.2.1.-). Catalysed by dihydrolipoyl dehydrogenase: lpdA; 2-oxoglutarate dehydrogenase E2 component (dihydrolipoamide succinyltransferase): sucB.
Malonyl-[acyl-carrier protein] + Hexadecanoyl-[acp] <=> 3-Oxostearoyl-[acp]. Hexadecanoyl-[acp] + Malonyl-[acyl-carrier protein] <=> 3-Oxostearoyl-[acp] + Acyl-carrier protein + CO2 (R07762, EC 2.3.1.179, 2.3.1.41). Catalysed by 3-oxoacyl-[acyl-carrier-protein] synthase I: fabB; 3-oxoacyl-[acyl-carrier-protein] synthase II: fabF.
3-Oxostearoyl-[acp] <=> (3R)-3-Hydroxyoctadecanoyl-[acyl-carrier protein]. 3-Oxostearoyl-[acp] + NADPH + H+ <=> (3R)-3-Hydroxyoctadecanoyl-[acyl-carrier protein] + NADP+ (R07763, EC 1.1.1.100). Catalysed by 3-oxoacyl-[acyl-carrier protein] reductase: fabG.
(3R)-3-Hydroxyoctadecanoyl-[acyl-carrier protein] <=> (2E)-Octadecenoyl-[acp]. (3R)-3-Hydroxyoctadecanoyl-[acyl-carrier protein] <=> (2E)-Octadecenoyl-[acp] + H2O (R07764, EC 2.3.1.-, 4.2.1.-). Catalysed by 3-hydroxyacyl-[acyl-carrier-protein] dehydratase: fabZ.
(2E)-Octadecenoyl-[acp] <=> Octadecanoyl-[acyl-carrier protein]. (2E)-Octadecenoyl-[acp] + NADH + H+ <=> Octadecanoyl-[acyl-carrier protein] + NAD+ (R07765, EC 1.3.1.9). Catalysed by enoyl-[acyl-carrier protein] reductase I: fabI.
Octanoic acid <=> [Lipoyl-carrier protein E2]-N6-octanoyl-L-lysine. ATP + Octanoic acid + Lipoyl-carrier protein E2 <=> [Lipoyl-carrier protein E2]-N6-octanoyl-L-lysine + AMP + Diphosphate (R12429, EC 6.3.1.20). Catalysed by lipoate---protein ligase: lplA (SPUCDC_4549).
Retinol <=> Retinal. Retinol + NAD+ <=> Retinal + NADH + H+ (R02124, EC 1.1.1.1). Catalysed by alcohol dehydrogenase: SPUCDC_3609; S-(hydroxymethyl)glutathione dehydrogenase / alcohol dehydrogenase: SPUCDC_1442; alcohol dehydrogenase, propanol-preferring: adhP (SPUCDC_1375).
CoA <=> Acyl-carrier protein. CoA + Apo-[acyl-carrier protein] <=> Adenosine 3',5'-bisphosphate + Acyl-carrier protein (R01625, EC 2.7.8.7, 2.7.8.-). Catalysed by holo-[acyl-carrier protein] synthase: acpS (SPUCDC_0296); enterobactin synthetase component D / holo-[acyl-carrier protein] synthase: entD (SPUCDC_2369); 4'-phosphopantetheinyl transferase: SPUCDC_3978.
Acyl-carrier protein <=> Pantetheine 4'-phosphate. Acyl-carrier protein + H2O <=> Pantetheine 4'-phosphate + Apo-[acyl-carrier protein] (R01623, EC 3.1.4.14). Catalysed by acyl carrier protein phosphodiesterase: SPUCDC_2552.
Pantetheine 4'-phosphate <=> Dephospho-CoA. Dephospho-CoA + H2O <=> Pantetheine 4'-phosphate + AMP (R03036, EC 3.6.1.9). Catalysed by nucleoside triphosphate diphosphatase: SPUCDC_2942.
Acetoacetyl-CoA <=> Acetoacetate. Acetoacetyl-CoA + Acetate <=> Acetoacetate + Acetyl-CoA (R01359, EC 2.8.3.8). Catalysed by acetate CoA-transferase: ydiF (SPUCDC_1175).
(S)-3-Hydroxybutanoyl-CoA <=> (R)-3-Hydroxybutanoyl-CoA (R03276, EC 5.1.2.3). Catalysed by 3-hydroxyacyl-CoA dehydrogenase / enoyl-CoA hydratase / 3-hydroxybutyryl-CoA epimerase: yfcX; 3-hydroxyacyl-CoA dehydrogenase / enoyl-CoA hydratase / 3-hydroxybutyryl-CoA epimerase / enoyl-CoA isomerase: fadB.
Propanoyl-CoA <=> Propanoyl phosphate. Propanoyl-CoA + Orthophosphate <=> Propanoyl phosphate + CoA (R00921, EC 2.3.1.222, 2.3.1.8). Catalysed by phosphate acetyltransferase: pta; phosphate propanoyltransferase: pduL (SPUCDC_0853).
Propanoyl-CoA <=> 2-Methylacetoacetyl-CoA. Propanoyl-CoA + Acetyl-CoA <=> CoA + 2-Methylacetoacetyl-CoA (R00927, EC 2.3.1.16). Catalysed by acetyl-CoA acyltransferase: yfcY, fadA.
2,5-Dichloro-4-oxohex-2-enedioate <=> 2,5-Dichloro-carboxymethylenebut-2-en-4-olide. 2,5-Dichloro-carboxymethylenebut-2-en-4-olide + H2O <=> 2,5-Dichloro-4-oxohex-2-enedioate (R06835, EC 3.1.1.45). Catalysed by carboxymethylenebutenolidase: dlhH (SPUCDC_3450).
Fumarate <=> L-Aspartate. L-Aspartate <=> Fumarate + Ammonia (R00490, EC 4.3.1.1). Catalysed by aspartate ammonia-lyase: aspA (SPUCDC_4304).
L-Glutamate <=> L-Glutamine. L-Glutamine + H2O <=> L-Glutamate + Ammonia (R00256, EC 3.5.1.2, 6.3.5.5). Catalysed by glutaminase: yneH (SPUCDC_1343); carbamoyl-phosphate synthase large subunit: carB; carbamoyl-phosphate synthase small subunit: carA.
2-Oxoglutaramate <=> 2-Oxoglutarate. 2-Oxoglutaramate + H2O <=> 2-Oxoglutarate + Ammonia (R00269, EC 3.5.1.3). Catalysed by omega-amidase: yafV (SPUCDC_2651).
L-Glutamate <=> D-Glutamate (R00260, EC 5.1.1.3). Catalysed by glutamate racemase: SPUCDC_3513.
2-Oxoglutarate <=> L-Glutamate. 2 L-Glutamate + NADP+ <=> L-Glutamine + 2-Oxoglutarate + NADPH + H+ (R00114, EC 1.4.1.13). Catalysed by glutamate synthase (NADPH) large chain: gltB; glutamate synthase (NADPH) small chain: gltD.
L-Glutamate <=> (S)-1-Pyrroline-5-carboxylate. (S)-1-Pyrroline-5-carboxylate + NAD+ + 2 H2O <=> L-Glutamate + NADH + H+ (R00707, EC 1.2.1.88). Catalysed by RHH-type transcriptional regulator, proline utilization regulon repressor / proline dehydrogenase / delta 1-pyrroline-5-carboxylate dehydrogenase: SPUCDC_1920.
2-Oxoglutarate <=> L-Glutamate. L-Glutamate + NAD+ + H2O <=> 2-Oxoglutarate + Ammonia + NADH + H+ (R00243, EC 1.4.1.3). Catalysed by glutamate dehydrogenase (NAD(P)+): SPUCDC_1610.
Glyoxylate <=> 2-Hydroxy-3-oxopropanoate. 2 Glyoxylate <=> 2-Hydroxy-3-oxopropanoate + CO2 (R00013, EC 4.1.1.47). Catalysed by tartronate-semialdehyde synthase: gcl (SPUCDC_2428).
2-Hydroxy-3-oxopropanoate <=> 2-Dehydro-3-deoxy-D-glucarate. 2-Hydroxy-3-oxopropanoate + Pyruvate <=> 2-Dehydro-3-deoxy-D-glucarate (R03277, EC 4.1.2.20). Catalysed by 2-dehydro-3-deoxyglucarate aldolase: garL (SPUCDC_3248).
Glyoxylate <=> Glycolate. Glycolate + NADP+ <=> Glyoxylate + NADPH + H+ (R00465, EC 1.1.1.79). Catalysed by glyoxylate/hydroxypyruvate/2-ketogluconate reductase: yiaE; glyoxylate/hydroxypyruvate reductase: ycdW.
(4R)-4-Hydroxy-2-oxoglutarate <=> L-erythro-4-Hydroxyglutamate. L-erythro-4-Hydroxyglutamate + 2-Oxoglutarate <=> (4R)-4-Hydroxy-2-oxoglutarate + L-Glutamate (R05052, EC 2.6.1.1). Catalysed by aspartate aminotransferase: aspC.
L-erythro-4-Hydroxyglutamate <=> L-1-Pyrroline-3-hydroxy-5-carboxylate. L-1-Pyrroline-3-hydroxy-5-carboxylate + NAD+ + 2 H2O <=> L-erythro-4-Hydroxyglutamate + NADH + H+ (R04444, EC 1.2.1.88). Catalysed by RHH-type transcriptional regulator, proline utilization regulon repressor / proline dehydrogenase / delta 1-pyrroline-5-carboxylate dehydrogenase: SPUCDC_1920.
L-erythro-4-Hydroxyglutamate <=> L-1-Pyrroline-3-hydroxy-5-carboxylate. L-1-Pyrroline-3-hydroxy-5-carboxylate + NADP+ + 2 H2O <=> L-erythro-4-Hydroxyglutamate + NADPH + H+ (R04445, EC 1.2.1.88). Catalysed by RHH-type transcriptional regulator, proline utilization regulon repressor / proline dehydrogenase / delta 1-pyrroline-5-carboxylate dehydrogenase: SPUCDC_1920.
L-erythro-4-Hydroxyglutamate <=> L-4-Hydroxyglutamate semialdehyde. L-erythro-4-Hydroxyglutamate + NADH + H+ <=> L-4-Hydroxyglutamate semialdehyde + NAD+ + H2O (R05051, EC 1.2.1.88). Catalysed by RHH-type transcriptional regulator, proline utilization regulon repressor / proline dehydrogenase / delta 1-pyrroline-5-carboxylate dehydrogenase: SPUCDC_1920.
Pyridoxine <=> Pyridoxine phosphate. ATP + Pyridoxine <=> ADP + Pyridoxine phosphate (R01909, EC 2.7.1.35). Catalysed by pyridoxine kinase: pdxK (SPUCDC_0446), pdxY (SPUCDC_1265).
Hydroxypyruvate <=> 2-Hydroxy-3-oxopropanoate (R01394, EC 5.3.1.22). Catalysed by hydroxypyruvate isomerase: gip (SPUCDC_2427).
Glycine <=> L-2-Amino-3-oxobutanoic acid. Acetyl-CoA + Glycine <=> CoA + L-2-Amino-3-oxobutanoic acid (R00371, EC 2.3.1.29). Catalysed by glycine C-acetyltransferase: kbl (SPUCDC_3841).
Glycine <=> L-Threonine. L-Threonine <=> Glycine + Acetaldehyde (R00751, EC 4.1.2.48). Catalysed by threonine aldolase: ltaA (SPUCDC_2057).
L-Threonine <=> L-2-Amino-3-oxobutanoic acid. L-Threonine + NAD+ <=> L-2-Amino-3-oxobutanoic acid + NADH + H+ (R01465, EC 1.1.1.103). Catalysed by threonine 3-dehydrogenase: tdh (SPUCDC_3842).
Ammonia <=> Hydroxylamine. Ammonia + NAD+ + H2O <=> Hydroxylamine + NADH + H+ (R00143, EC 1.7.99.1). Catalysed by hydroxylamine reductase: hcp (SPUCDC_2054).
Ammonia <=> Carbamoyl phosphate. ATP + Ammonia + HCO3- <=> ADP + Carbamoyl phosphate + H2O (R00150, EC 2.7.2.2). Catalysed by carbamate kinase: arcC (SPUCDC_2413), SPUCDC_4427.
Carbamoyl phosphate + Oxamate <=> Oxalureate. Carbamoyl phosphate + Oxamate <=> Orthophosphate + Oxalureate (R02937, EC 2.1.3.5). Catalysed by oxamate carbamoyltransferase subunit AllF: fdrA (SPUCDC_2416).
L-Aspartate <=> D-Aspartate (R00491, EC 5.1.1.13). Catalysed by aspartate racemase: SPUCDC_4485.
Pyruvate <=> (S)-Lactate. (S)-Lactate + 2 Ferricytochrome c <=> Pyruvate + 2 Ferrocytochrome c + 2 H+ (R00196, EC 1.1.2.3). Catalysed by L-lactate dehydrogenase (cytochrome): lldD (SPUCDC_3856).
Acetate <=> Acetyl adenylate. ATP + Acetate <=> Diphosphate + Acetyl adenylate (R00316, EC 6.2.1.1). Catalysed by acetyl-CoA synthetase: acs.
Acetyl adenylate <=> Acetyl-CoA. Acetyl adenylate + CoA <=> AMP + Acetyl-CoA (R00236, EC 6.2.1.1). Catalysed by acetyl-CoA synthetase: acs.
Acetaldehyde <=> Acetate. Acetaldehyde + NADP+ + H2O <=> Acetate + NADPH + H+ (R00711, EC 1.2.1.-). Catalysed by aldehyde dehydrogenase: aldB (SPUCDC_3871).
Acetaldehyde <=> Phosphonoacetaldehyde. Phosphonoacetaldehyde + H2O <=> Acetaldehyde + Orthophosphate (R00747, EC 3.11.1.1). Catalysed by phosphonoacetaldehyde hydrolase: phnX (SPUCDC_2521).
Acetyl phosphate <=> Acetate. Acetyl phosphate + H2O <=> Acetate + Orthophosphate (R00317, EC 3.6.1.7). Catalysed by acylphosphatase: yccX (SPUCDC_1958).
Pyruvate <=> Acetyl-CoA. Acetyl-CoA + Formate <=> CoA + Pyruvate (R00212, EC 2.3.1.54). Catalysed by formate C-acetyltransferase: pflB (SPUCDC_2021), tdcE (SPUCDC_3240).
Pyruvate <=> (R)-Lactate. (R)-Lactate + NAD+ <=> Pyruvate + NADH + H+ (R00704, EC 1.1.1.28). Catalysed by D-lactate dehydrogenase (quinone): dld (SPUCDC_0723); D-lactate dehydrogenase: ldhA (SPUCDC_1463).
Pyruvate <=> L-Cysteine. L-Cysteine + H2O <=> Hydrogen sulfide + Pyruvate + Ammonia (R00782, EC 4.4.1.13). Catalysed by cysteine-S-conjugate beta-lyase: metC; cysteine-S-conjugate beta-lyase: SPUCDC_1365.
L-Cystine <=> Thiocysteine. L-Cystine + H2O <=> Pyruvate + Ammonia + Thiocysteine (R02408, EC 4.4.1.13). Catalysed by cysteine-S-conjugate beta-lyase: metC; cysteine-S-conjugate beta-lyase: SPUCDC_1365.
L-Cysteate <=> 3-Sulfopyruvate. L-Cysteate + 2-Oxoglutarate <=> 3-Sulfopyruvate + L-Glutamate (R02433, EC 2.6.1.1). Catalysed by aspartate aminotransferase: aspC.
D-Alanine <=> D-Alanyl-D-alanine. ATP + 2 D-Alanine <=> ADP + Orthophosphate + D-Alanyl-D-alanine (R01150, EC 6.3.2.4). Catalysed by D-alanine-D-alanine ligase: ddlA (SPUCDC_2578).
Pyruvate <=> Mercaptopyruvate. Mercaptopyruvate + Thioredoxin <=> Hydrogen sulfide + Pyruvate + Thioredoxin disulfide (R03105, EC 2.8.1.2). Catalysed by thiosulfate/3-mercaptopyruvate sulfurtransferase: sseA (SPUCDC_0345).
D-Cysteine <=> Pyruvate. D-Cysteine + H2O <=> Hydrogen sulfide + Ammonia + Pyruvate (R01874, EC 4.4.1.15). Catalysed by D-cysteine desulfhydrase: yedO (SPUCDC_1827).
Pyruvate <=> Acetate. Pyruvate + Ubiquinone + H2O <=> Acetate + Ubiquinol + CO2 (R03145, EC 1.2.5.1). Catalysed by pyruvate dehydrogenase (quinone): poxB (SPUCDC_2056).
3-Sulfinylpyruvate <=> 3-Sulfino-L-alanine. 3-Sulfino-L-alanine + 2-Oxoglutarate <=> 3-Sulfinylpyruvate + L-Glutamate (R02619, EC 2.6.1.1). Catalysed by aspartate aminotransferase: aspC.
L-Cysteine + [Enzyme]-cysteine <=> [Enzyme]-S-sulfanylcysteine. [Enzyme]-cysteine + L-Cysteine <=> [Enzyme]-S-sulfanylcysteine + L-Alanine (R07460, EC 2.8.1.7). Catalysed by cysteine desulfurase: nifS (SPUCDC_0333).
Pyruvate <=> (R)-Lactate. (R)-Lactate + Quinone <=> Pyruvate + Hydroquinone (R11591, EC 1.1.5.12). Catalysed by D-lactate dehydrogenase (quinone): dld.
Mercaptopyruvate <=> L-Cysteine. L-Cysteine + 2-Oxoglutarate <=> Mercaptopyruvate + Glutamate (R00896, EC 2.6.1.1). Catalysed by aspartate aminotransferase: aspC.
Methylglyoxal <=> Hydroxyacetone. Methylglyoxal + NADPH + H+ <=> Hydroxyacetone + NADP+ (R02528, EC 1.1.1.-). Catalysed by NADP-dependent alcohol dehydrogenase: yqhD (SPUCDC_3158).
Methylglyoxal <=> Hydroxyacetone. Methylglyoxal + NADH + H+ <=> Hydroxyacetone + NAD+ (R10718, EC 1.1.1.-). Catalysed by methylglyoxal reductase: SPUCDC_1104.
Phosphoenolpyruvate <=> Pyruvate. Nucleoside triphosphate + Pyruvate <=> NDP + Phosphoenolpyruvate (R02320, EC 2.7.1.40). Catalysed by pyruvate kinase: pykF, pykA.
Oxaloacetate <=> L-Aspartate. L-Aspartate + H2O + Oxygen <=> Oxaloacetate + Ammonia + Hydrogen peroxide (R00357, EC 1.4.3.16). Catalysed by L-aspartate oxidase: nadB.
Oxaloacetate <=> Pyruvate. Oxaloacetate + 2 Sodium cation <=> Pyruvate + CO2 + 2 Sodium cation (R12212, EC 7.2.4.2). Catalysed by oxaloacetate decarboxylase (Na+ extruding) subunit alpha: SPUCDC_0059, SPUCDC_2195, SPUCDC_3348; oxaloacetate decarboxylase (Na+ extruding) subunit gamma: SPUCDC_0060, SPUCDC_3349; carboxybiotin decarboxylase: SPUCDC_0058, SPUCDC_2194, SPUCDC_3347.
L-Threonine <=> L-Threonine O-3-phosphate. L-Threonine + ATP <=> L-Threonine O-3-phosphate + ADP (R06531, EC 2.7.1.177). Catalysed by L-threonine kinase: pduX (SPUCDC_0842).
L-Threonine O-3-phosphate <=> D-1-Aminopropan-2-ol O-phosphate. L-Threonine O-3-phosphate <=> D-1-Aminopropan-2-ol O-phosphate + CO2 (R06530, EC 4.1.1.81). Catalysed by threonine-phosphate decarboxylase: cobD (SPUCDC_2302).
2-Oxoglutarate <=> Succinyl-CoA. 2-Oxoglutarate + CoA + NAD+ <=> Succinyl-CoA + CO2 + NADH + H+ (R08549, EC 1.2.1.105). Catalysed by 2-oxoglutarate dehydrogenase E1 component: sucA; dihydrolipoyl dehydrogenase: lpdA; 2-oxoglutarate dehydrogenase E2 component (dihydrolipoamide succinyltransferase): sucB.
D-Glutamate <=> D-Glutamine. D-Glutamine + H2O <=> D-Glutamate + Ammonia (R01579, EC 3.5.1.2). Catalysed by glutaminase: yneH.
(3S)-Citramalyl-CoA <=> Itaconyl-CoA. (3S)-Citramalyl-CoA <=> Itaconyl-CoA + H2O (R02491, EC 4.2.1.56). Catalysed by itaconyl-CoA hydratase: SPUCDC_3108.
Succinate semialdehyde <=> 2,4-Dihydroxyhept-2-enedioate. Succinate semialdehyde + Pyruvate <=> 2,4-Dihydroxyhept-2-enedioate (R01647, EC 4.1.2.52). Catalysed by 4-hydroxy-2-oxoheptanedioate aldolase: hpaI (SPUCDC_1937).
4-Hydroxybutanoic acid <=> Succinate semialdehyde. 4-Hydroxybutanoic acid + NAD+ <=> Succinate semialdehyde + NADH + H+ (R01644, EC 1.1.1.61). Catalysed by 4-hydroxybutyrate dehydrogenase / sulfolactaldehyde 3-reductase: yihU.
2-Methylpropanoyl-CoA <=> 2-Methylprop-2-enoyl-CoA. 2-Methylpropanoyl-CoA + Acceptor <=> 2-Methylprop-2-enoyl-CoA + Reduced acceptor (R02661, EC 1.3.8.7). Catalysed by acyl-CoA dehydrogenase: SPUCDC_2097.
2-Methylprop-2-enoyl-CoA <=> (S)-3-Hydroxyisobutyryl-CoA. 2-Methylprop-2-enoyl-CoA + H2O <=> (S)-3-Hydroxyisobutyryl-CoA (R04224, EC 4.2.1.17). Catalysed by 3-hydroxyacyl-CoA dehydrogenase / enoyl-CoA hydratase / 3-hydroxybutyryl-CoA epimerase: yfcX; 3-hydroxyacyl-CoA dehydrogenase / enoyl-CoA hydratase / 3-hydroxybutyryl-CoA epimerase / enoyl-CoA isomerase: fadB.
(9Z,12Z,15Z)-Octadecatrienoic acid <=> Phosphatidylcholine. Phosphatidylcholine + H2O <=> 1-Acyl-sn-glycero-3-phosphocholine + (9Z,12Z,15Z)-Octadecatrienoic acid (R07859, EC 3.1.1.4). Catalysed by phospholipase A1/A2: pldA (SPUCDC_3461).
(9Z,12Z,15Z)-Octadecatrienoic acid <=> Phosphatidylcholine. Phosphatidylcholine + H2O <=> 2-Acyl-sn-glycero-3-phosphocholine + (9Z,12Z,15Z)-Octadecatrienoic acid (R07860, EC 3.1.1.32). Catalysed by phospholipase A1/A2: pldA.
Phenylacetic acid <=> Phenylacetaldehyde. Phenylacetaldehyde + NAD+ + H2O <=> Phenylacetic acid + NADH + H+ (R02536, EC 1.2.1.39). Catalysed by phenylacetaldehyde dehydrogenase: SPUCDC_3119.
2,5-Dihydroxybenzoate <=> Maleylpyruvate. 2,5-Dihydroxybenzoate + Oxygen <=> Maleylpyruvate (R02656, EC 1.13.11.4). Catalysed by gentisate 1,2-dioxygenase: SPUCDC_0711.
3-Fumarylpyruvate <=> Fumarate + Pyruvate. 3-Fumarylpyruvate + H2O <=> Fumarate + Pyruvate (R01085, EC 3.7.1.20). Catalysed by fumarylpyruvate hydrolase: SPUCDC_0712.
L-Phenylalanine <=> N-Acetyl-L-phenylalanine. Acetyl-CoA + L-Phenylalanine <=> CoA + N-Acetyl-L-phenylalanine (R00693, EC 2.3.1.53). Catalysed by L-phenylalanine/L-methionine N-acetyltransferase: yhhY (SPUCDC_4020).
L-Phenylalanine <=> 2-Phenylacetamide. L-Phenylalanine + Oxygen <=> 2-Phenylacetamide + CO2 (R00698, EC 1.11.1.21). Catalysed by catalase-peroxidase: katG (SPUCDC_3536).
4-Hydroxyphenylacetaldehyde <=> 4-Hydroxyphenylacetate. 4-Hydroxyphenylacetaldehyde + NAD+ + H2O <=> 4-Hydroxyphenylacetate + NADH + H+ (R02695, EC 1.2.1.39). Catalysed by phenylacetaldehyde dehydrogenase: SPUCDC_3119.
4-Hydroxyphenylacetate <=> 3,4-Dihydroxyphenylacetate. 4-Hydroxyphenylacetate + Oxygen + NADH + H+ <=> 3,4-Dihydroxyphenylacetate + NAD+ + H2O (R02698, EC 1.14.14.9). Catalysed by 4-hydroxyphenylacetate 3-monooxygenase: hpaB (SPUCDC_1944); flavin reductase (NADH): hpaC.
Mandelonitrile <=> Prunasin. Prunasin + H2O <=> Mandelonitrile + D-Glucose (R02558, EC 3.2.1.21). Catalysed by beta-glucosidase: bglX (SPUCDC_0725).
Prunasin <=> Amygdalin. Prunasin + D-Glucose <=> Amygdalin + H2O (R02985, EC 3.2.1.21). Catalysed by beta-glucosidase: bglX.
Quercetin <=> Isoquercitrin. Isoquercitrin + H2O <=> Quercetin + beta-D-Glucose (R13065, EC 3.2.1.21). Catalysed by beta-glucosidase: bglX.
4-Coumaryl alcohol <=> p-Hydroxyphenyl lignin (R04007, EC 1.11.1.21). Catalysed by catalase-peroxidase: katG.
Coniferyl alcohol <=> Guaiacyl lignin (R02596, EC 1.11.1.21). Catalysed by catalase-peroxidase: katG.
Sinapyl alcohol <=> Syringyl lignin (R03919, EC 1.11.1.21). Catalysed by catalase-peroxidase: katG.
Itaconate <=> Itaconyl-CoA. ATP + Itaconate + CoA <=> ADP + Orthophosphate + Itaconyl-CoA (R02404, EC 6.2.1.5). Catalysed by succinyl-CoA synthetase alpha subunit: sucD; succinyl-CoA synthetase beta subunit: sucC.
Itaconate <=> Itaconyl-CoA. Succinyl-CoA + Itaconate <=> Succinate + Itaconyl-CoA (R02407, EC 2.8.3.-). Catalysed by itaconate CoA-transferase: SPUCDC_3107.
Glycerone phosphate <=> Methylglyoxal. Glycerone phosphate <=> Methylglyoxal + Orthophosphate (R01016, EC 4.2.3.3). Catalysed by methylglyoxal synthase: mgsA (SPUCDC_1965).
D-Ribulose 5-phosphate <=> D-Ribulose. ATP + D-Ribulose <=> ADP + D-Ribulose 5-phosphate (R01526, EC 2.7.1.16). Catalysed by L-ribulokinase: araB (SPUCDC_0108).
GTP <=> GMP. GTP + H2O <=> GMP + Diphosphate (R00426, EC 3.6.1.9). Catalysed by nucleoside triphosphate diphosphatase: SPUCDC_2942.
GTP <=> Guanosine 3'-diphosphate 5'-triphosphate. ATP + GTP <=> AMP + Guanosine 3'-diphosphate 5'-triphosphate (R00429, EC 2.7.6.5). Catalysed by GTP pyrophosphokinase: relA (SPUCDC_2950); GTP diphosphokinase / guanosine-3',5'-bis(diphosphate) 3'-diphosphatase: spoT (SPUCDC_3807).
Guanosine 3'-diphosphate 5'-triphosphate <=> Guanosine 3',5'-bis(diphosphate). Guanosine 3'-diphosphate 5'-triphosphate + H2O <=> Guanosine 3',5'-bis(diphosphate) + Orthophosphate (R03409, EC 3.6.1.11, 3.6.1.40). Catalysed by exopolyphosphatase / guanosine-5'-triphosphate,3'-diphosphate pyrophosphatase: ppx (SPUCDC_0375), gppA (SPUCDC_3498).
Guanosine 3',5'-bis(diphosphate) <=> GDP. Guanosine 3',5'-bis(diphosphate) + H2O <=> GDP + Diphosphate (R00336, EC 3.1.7.2). Catalysed by GTP diphosphokinase / guanosine-3',5'-bis(diphosphate) 3'-diphosphatase: spoT.
GDP <=> GTP. GTP + Pyruvate <=> GDP + Phosphoenolpyruvate (R00430, EC 2.7.1.40). Catalysed by pyruvate kinase: pykF, pykA.
GTP <=> 3',5'-Cyclic GMP. GTP <=> 3',5'-Cyclic GMP + Diphosphate (R00434, EC 4.6.1.1). Catalysed by adenylate cyclase, class 1: cyaA (SPUCDC_3476).
GMP <=> Guanosine. ATP + Guanosine <=> ADP + GMP (R01228, EC 2.7.1.73). Catalysed by inosine kinase: gsk (SPUCDC_2456).
Guanine <=> GMP. GMP + Diphosphate <=> Guanine + 5-Phospho-alpha-D-ribose 1-diphosphate (R01229, EC 2.4.2.22, 2.4.2.8). Catalysed by hypoxanthine phosphoribosyltransferase: hpt (SPUCDC_0186); xanthine phosphoribosyltransferase: gpt (SPUCDC_2642).
Xanthine <=> Xanthosine 5'-phosphate. Xanthosine 5'-phosphate + Diphosphate <=> Xanthine + 5-Phospho-alpha-D-ribose 1-diphosphate (R02142, EC 2.4.2.22, 2.4.2.8). Catalysed by hypoxanthine phosphoribosyltransferase: hpt; xanthine phosphoribosyltransferase: gpt.
Xanthosine 5'-phosphate <=> Xanthosine. Xanthosine 5'-phosphate + H2O <=> Xanthosine + Orthophosphate (R02719, EC 3.1.3.5). Catalysed by 5'-nucleotidase: nagD; 5'/3'-nucleotidase: surE; 5'-nucleotidase / UDP-sugar diphosphatase: ushA.
Xanthosine <=> Xanthine. Xanthosine + Orthophosphate <=> Xanthine + alpha-D-Ribose 1-phosphate (R02297, EC 2.4.2.1). Catalysed by purine-nucleoside phosphorylase: xapA; purine-nucleoside phosphorylase: deoD; purine/pyrimidine-nucleoside phosphorylase: SPUCDC_2566.
dGTP <=> dGMP. dGTP + H2O <=> dGMP + Diphosphate (R01855, EC 3.6.1.-). Catalysed by XTP/dITP diphosphohydrolase: SPUCDC_3091.
dGTP <=> Deoxyguanosine. dGTP + H2O <=> Deoxyguanosine + Triphosphate (R01856, EC 3.1.5.1). Catalysed by dGTPase: dgt (SPUCDC_0227).
Deoxyguanosine <=> dGMP. dGMP + H2O <=> Deoxyguanosine + Orthophosphate (R01968, EC 3.1.3.5, 3.1.3.89). Catalysed by 5'-nucleotidase: nagD; 5'/3'-nucleotidase: surE; 5'-deoxynucleotidase: SPUCDC_0556; 5'-nucleotidase / UDP-sugar diphosphatase: ushA.
Deoxyguanosine <=> Guanine. Deoxyguanosine + Orthophosphate <=> Guanine + 2-Deoxy-D-ribose 1-phosphate (R01969, EC 2.4.2.1). Catalysed by purine-nucleoside phosphorylase: xapA; purine-nucleoside phosphorylase: deoD.
GTP <=> dGTP. GTP + Formate <=> dGTP + CO2 + H2O (R11633, EC 1.1.98.6). Catalysed by ribonucleoside-triphosphate reductase (formate): nrdD (SPUCDC_4411).
Dihydrofolate <=> Folate. Dihydrofolate + NAD+ <=> Folate + NADH + H+ (R02235, EC 1.5.1.3). Catalysed by dihydrofolate reductase: folA.
Folate <=> Tetrahydrofolate. Tetrahydrofolate + 2 NAD+ <=> Folate + 2 NADH + 2 H+ (R00937, EC 1.5.1.3). Catalysed by dihydrofolate reductase: folA.
Tetrahydrofolate <=> 10-Formyltetrahydrofolate. 10-Formyltetrahydrofolate + H2O <=> Formate + Tetrahydrofolate (R00944, EC 3.5.1.10). Catalysed by formyltetrahydrofolate deformylase: purU (SPUCDC_1570).
Folinic acid <=> 5,10-Methenyltetrahydrofolate. ATP + Folinic acid + H+ <=> ADP + Orthophosphate + 5,10-Methenyltetrahydrofolate (R02301, EC 6.3.3.2). Catalysed by 5-formyltetrahydrofolate cyclo-ligase: SPUCDC_3047.
Tetrahydrofolate <=> 10-Formyltetrahydrofolate. L-Methionyl-tRNA + 10-Formyltetrahydrofolate <=> Tetrahydrofolate + N-Formylmethionyl-tRNA (R03940, EC 2.1.2.9). Catalysed by methionyl-tRNA formyltransferase: fmt (SPUCDC_4160).
Tetrahydrofolate <=> 5,10-Methenyltetrahydrofolate. 5'-Phosphoribosylglycinamide + 5,10-Methenyltetrahydrofolate + H2O <=> 5'-Phosphoribosyl-N-formylglycinamide + Tetrahydrofolate (R04326, EC 2.1.2.2). Catalysed by phosphoribosylglycinamide formyltransferase 1: purN.
Folate <=> Tetrahydrofolate. Tetrahydrofolate + 2 NADP+ <=> Folate + 2 NADPH + 2 H+ (R00940, EC 1.5.1.3). Catalysed by dihydrofolate reductase: folA.
Dihydrofolate <=> Folate. Dihydrofolate + NADP+ <=> Folate + NADPH + H+ (R02236, EC 1.5.1.3). Catalysed by dihydrofolate reductase: folA.
Hydrogen sulfide <=> Thiosulfate. Thiosulfate + Menaquinol <=> Sulfite + Hydrogen sulfide + Menaquinone (R10149, EC 1.8.5.5). Catalysed by thiosulfate reductase / polysulfide reductase chain A: phsA (SPUCDC_0835); thiosulfate reductase electron transport protein: phsB (SPUCDC_0836); thiosulfate reductase cytochrome b subunit: phsC (SPUCDC_0837).
Thiosulfate <=> Sulfite. Thiosulfate + Cyanide ion <=> Sulfite + Thiocyanate (R01931, EC 2.8.1.1). Catalysed by thiosulfate/3-mercaptopyruvate sulfurtransferase: sseA; thiosulfate sulfurtransferase: SPUCDC_4041; thiosulfate sulfurtransferase: pspE (SPUCDC_1494).
P1,P4-Bis(5'-adenosyl)tetraphosphate <=> ADP. P1,P4-Bis(5'-adenosyl)tetraphosphate + H2O <=> 2 ADP (R00125, EC 3.6.1.41). Catalysed by bis(5'-nucleosyl)-tetraphosphatase (symmetrical): apaH (SPUCDC_0093).
AMP <=> Adenine. AMP + H2O <=> Adenine + D-Ribose 5-phosphate (R00182, EC 3.2.2.4). Catalysed by AMP nucleosidase: amn (SPUCDC_0889); pyrimidine/purine-5'-nucleotide nucleosidase: SPUCDC_2963.
Adenosine <=> Adenine. Adenosine + Orthophosphate <=> Adenine + alpha-D-Ribose 1-phosphate (R01561, EC 2.4.2.1). Catalysed by purine-nucleoside phosphorylase: xapA; purine-nucleoside phosphorylase: deoD; purine-nucleoside/S-methyl-5'-thioadenosine phosphorylase / adenosine deaminase: SPUCDC_2715; purine/pyrimidine-nucleoside phosphorylase: SPUCDC_2566.
AMP <=> Adenine. AMP + Diphosphate <=> Adenine + 5-Phospho-alpha-D-ribose 1-diphosphate (R00190, EC 2.4.2.7). Catalysed by adenine phosphoribosyltransferase: apt (SPUCDC_2466).
